# Cardiolipin Biosynthesis CL(a-13:0/i-15:0/a-21:0/i-22:0)[rac] (SMP0396205)

Organism: Homo sapiens
Category: Metabolite Pathway / Metabolic

## Summary
Cardiolipin (CL) is an important component of the inner mitochondrial membrane where it constitutes about 20% of the total lipid composition. It is essential for the optimal function of numerous enzymes that are involved in mitochondrial energy metabolism (Wikipedia). Cardiolipin biosynthesis occurs mainly in the mitochondria, but there also exists an alternative synthesis route for CDP-diacylglycerol that takes place in the endoplasmic reticulum. This second route may supplement this pathway. All membrane-localized enzymes are coloured dark green in the image. First, dihydroxyacetone phosphate (or glycerone phosphate) from glycolysis is used by the cytosolic enzyme glycerol-3-phosphate dehydrogenase [NAD(+)] to synthesize sn-glycerol 3-phosphate. Second, the mitochondrial outer membrane enzyme glycerol-3-phosphate acyltransferase esterifies an acyl-group to the sn-1 position of sn-glycerol 3-phosphate to form 1-acyl-sn-glycerol 3-phosphate (lysophosphatidic acid or LPA). Third, the enzyme 1-acyl-sn-glycerol-3-phosphate acyltransferase converts LPA into phosphatidic acid (PA or 1,2-diacyl-sn-glycerol 3-phosphate) by esterifying an acyl-group to the sn-2 position of the glycerol backbone. PA is then transferred to the inner mitochondrial membrane to continue cardiolipin synthesis. Fourth, magnesium-dependent phosphatidate cytidylyltransferase catalyzes the conversion of PA into CDP-diacylglycerol. Fifth, CDP-diacylglycerol--glycerol-3-phosphate 3-phosphatidyltransferase synthesizes phosphatidylglycerophosphate (PGP). Sixth, phosphatidylglycerophosphatase and protein-tyrosine phosphatase dephosphorylates PGP to form phosphatidylglycerol (PG). Last, cardiolipin synthase catalyzes the synthesis of cardiolipin by transferring a phosphatidyl group from a second CDP-diacylglycerol to PG. It requires a divalent metal cation cofactor.

## Proteins
Glycerol-3-phosphate dehydrogenase [NAD(+)], cytoplasmic (GPD1, P21695); 1-Acyl-sn-glycerol-3-phosphate acyltransferase epsilon (AGPAT5, Q9NUQ2); Phosphatidate cytidylyltransferase 2 (CDS2, O95674); CDP-diacylglycerol--glycerol-3-phosphate 3-phosphatidyltransferase, mitochondrial (PGS1, Q32NB8); Phosphatidylglycerophosphatase and protein-tyrosine phosphatase 1 (PTPMT1, Q8WUK0); Cardiolipin synthase (CRLS1, Q9UJA2); Glycerol-3-phosphate acyltransferase

## Genes in the diagram
GPAM

## Metabolites
Anteisotridecanoyl-CoA; CDP-DG(a-13:0/i-15:0); CDP-DG(a-21:0/i-22:0); Coenzyme A; Cytidine monophosphate; Cytidine triphosphate; Dihydroxyacetone phosphate; Glycerol 3-phosphate; Hydrogen Ion; Isopentadecanoyl-CoA; LysoPA(a-13:0/0:0); NAD; NADH; PA(a-13:0/i-15:0); PG(16:0/16:0); PGP(a-13:0/i-15:0); Phosphate; Pyrophosphate; Water

## Reactions among these elements
1. Dihydroxyacetone phosphate + NADH => Glycerol 3-phosphate + NAD; catalysed by Glycerol-3-phosphate dehydrogenase [NAD(+)], cytoplasmic (GPD1)
2. Anteisotridecanoyl-CoA + Glycerol 3-phosphate => Coenzyme A + LysoPA(a-13:0/0:0); catalysed by Glycerol-3-phosphate acyltransferase (GPAM)
3. LysoPA(a-13:0/0:0) + Isopentadecanoyl-CoA => PA(a-13:0/i-15:0) + Coenzyme A; catalysed by 1-Acyl-sn-glycerol-3-phosphate acyltransferase epsilon (AGPAT5)
4. Cytidine triphosphate + PA(a-13:0/i-15:0) => Pyrophosphate + CDP-DG(a-13:0/i-15:0); catalysed by Phosphatidate cytidylyltransferase 2 (CDS2)
5. CDP-DG(a-13:0/i-15:0) + Glycerol 3-phosphate => PGP(a-13:0/i-15:0) + Cytidine monophosphate; catalysed by CDP-diacylglycerol--glycerol-3-phosphate 3-phosphatidyltransferase, mitochondrial (PGS1)

## References
PMID 16678169, PMID 21173190, PMID 22409430, PMID 16460752, PMID 24549054, PMID 7772607, PMID 14702039, PMID 17974005